One subsystem of SRR9206474.asm1 (Gibbons-Lab/2021_microbiome_course_data), a genome-scale metabolic model of an organism or community that the file does not name: 127 reactions and 117 genes.
The model file names no subsystems; reactions are grouped by the subsystem or pathway that their identifiers have in BiGG, VMH, KEGG or MetaCyc, so a group may be only a fragment of its pathway.

- Chorismate + L-Glutamine => 4-amino-4-deoxychorismate + L-Glutamate in the cytosol. 4-amino-4-deoxychorismate synthase (EC 2.6.1.85), encoded by k141_1145_2 or k141_3174_59 or k141_3174_60 or (k141_1145_2 and k141_3174_60) or (k141_3174_59 and k141_3174_60).
- 4-amino-4-deoxychorismate => 4-Aminobenzoate + H+ + Pyruvate in the cytosol. 4-aminobenzoate synthase (EC 4.1.3.38), encoded by k141_1145_2 or k141_2152_62 or k141_3174_60.
- 4-Aminobenzoate + 6-hydroxymethyl-dihydropterin pyrophosphate => Dihydropteroate + Diphosphate in the cytosol. Dihydropteroate synthase (EC 2.5.1.15), encoded by k141_1523_30.
- ATP + Dihydropteroate + L-Glutamate => ADP + 7,8-Dihydrofolate + H+ + Phosphate in the cytosol. Dihydrofolate synthase (EC 6.3.2.12, 6.3.2.17), encoded by k141_1983_25 or k141_2348_1.
- 7,8-Dihydrofolate + H+ + NADPH <=> NADP+ + 5,6,7,8-Tetrahydrofolate in the cytosol. Dihydrofolate reductase (EC 1.5.1.3), encoded by k141_1500_2 or k141_636_102 or k141_636_103.
- Glyceraldehyde 3-phosphate + H+ + Pyruvate => CO2 + 1-deoxy-D-xylulose 5-phosphate in the cytosol. 1-deoxy-D-xylulose 5-phosphate synthase (EC 2.2.1.7), encoded by k141_1501_14 or k141_580_52.
- 1-deoxy-D-xylulose 5-phosphate + H+ + NADPH => 2-C-methyl-D-erythritol 4-phosphate + NADP+ in the cytosol. 1-deoxy-D-xylulose reductoisomerase (EC 1.1.1.267), encoded by k141_636_64.
- 2-C-methyl-D-erythritol 4-phosphate + CTP + H+ => 4-(cytidine 5'-diphospho)-2-C-methyl-D-erythritol + Diphosphate in the cytosol. 2-C-methyl-D-erythritol 4-phosphate cytidylyltransferase (EC 2.7.7.60), encoded by k141_484_2 or k141_484_25.
- 4-(cytidine 5'-diphospho)-2-C-methyl-D-erythritol + ATP => 2-phospho-4-(cytidine 5'-diphospho)-2-C-methyl-D-erythritol + ADP + H+ in the cytosol. 4-(cytidine 5'-diphospho)-2-C-methyl-D-erythritol kinase (EC 2.7.1.148), encoded by k141_967_44.
- 2-phospho-4-(cytidine 5'-diphospho)-2-C-methyl-D-erythritol => 2-C-methyl-D-erythritol 2,4-cyclodiphosphate + CMP in the cytosol. 2-C-methyl-D-erythritol 2,4-cyclodiphosphate synthase (EC 4.6.1.12), encoded by k141_484_25.
- 2-C-methyl-D-erythritol 2,4-cyclodiphosphate + NADH => 1-hydroxy-2-methyl-2-(E)-butenyl 4-diphosphate + H2O + NAD+ in the cytosol. 2C-methyl-D-erythritol 2,4 cyclodiphosphate dehydratase, encoded by k141_479_52.
- 1-hydroxy-2-methyl-2-(E)-butenyl 4-diphosphate + H+ + NADH => Dimethylallyl diphosphate + H2O + NAD+ in the cytosol. 1-hydroxy-2-methyl-2-(E)-butenyl 4-diphosphate reductase (dmpp) (EC 1.17.1.2), encoded by k141_1614_75 or k141_636_116.
- Dimethylallyl diphosphate + Isopentenyl diphosphate => Geranyl diphosphate + Diphosphate in the cytosol. Dimethylallyltranstransferase (EC 2.5.1.1), encoded by k141_2311_1 or k141_243_8 or k141_636_113.
- Geranyl diphosphate + Isopentenyl diphosphate => Farnesyl diphosphate + Diphosphate in the cytosol. Geranyltranstransferase (EC 2.5.1.10), encoded by k141_1100_35 or k141_2067_1 or k141_2311_1 or k141_243_8 or k141_636_113.
- Farnesyl diphosphate + 5 Isopentenyl diphosphate => All-trans-Octaprenyl diphosphate + 5 Diphosphate in the cytosol. Octaprenyl pyrophosphate synthase (EC 2.5.1.90), encoded by k141_243_8.
- 1,4-Dihydroxy-2-naphthoate + H+ + All-trans-Octaprenyl diphosphate => 2-Demethylmenaquinol 8 + CO2 + Diphosphate in the cytosol. 1,4-dihydroxy-2-naphthoate octaprenyltransferase (EC 2.5.1.74), encoded by k141_636_74.
- 2-Demethylmenaquinol 8 + S-Adenosyl-L-methionine => S-Adenosyl-L-homocysteine + H+ + Menaquinol 8 in the cytosol. S-adenosylmethione:2-demthylmenaquinole methyltransferase (menaquinone 8) (EC 2.1.1.163), encoded by k141_1886_15.
- Farnesyl diphosphate + 8 Isopentenyl diphosphate + H+ => 8 Diphosphate + Undecaprenyl diphosphate in the cytosol. Undecaprenyl diphosphate synthase (EC 2.5.1.31), encoded by k141_1100_35 or k141_2067_1 or (k141_2067_1 and k141_243_8).
- 1-hydroxy-2-methyl-2-(E)-butenyl 4-diphosphate + H+ + NADH => H2O + Isopentenyl diphosphate + NAD+ in the cytosol. 1-hydroxy-2-methyl-2-(E)-butenyl 4-diphosphate reductase (ipdp) (EC 1.17.1.2), encoded by k141_1614_75.
- 1-deoxy-D-xylulose 5-phosphate + NAD+ + O-Phospho-4-hydroxy-L-threonine => CO2 + 2 H2O + H+ + NADH + Pyridoxine 5'-phosphate + Phosphate in the cytosol. Pyridoxine 5'-phosphate synthase, encoded by k141_505_7 or (k141_484_7 and k141_505_7).
- O2 + Pyridoxine 5'-phosphate => Hydrogen peroxide + Pyridoxal 5'-phosphate in the cytosol. Pyridoxine 5'-phosphate oxidase (EC 1.4.3.5), encoded by k141_1623_57.
- D-Alanine + Pyridoxal 5'-phosphate => Pyridoxamine 5'-phosphate + Pyruvate in the cytosol. D-alanine transaminase, encoded by k141_1548_56.
- H2O + Pyridoxamine 5'-phosphate => Phosphate + Pyridoxamine in the cytosol. Hypothetical enyme (EC 3.1.3.74), no gene assigned.
- ATP + Pyridoxamine => ADP + H+ + Pyridoxamine 5'-phosphate in the cytosol. Pyridoxamine kinase (EC 2.7.1.35), encoded by k141_336_58.
- H2O + O2 + Pyridoxamine 5'-phosphate => Hydrogen peroxide + Ammonium + Pyridoxal 5'-phosphate in the cytosol. Pyridoxamine 5'-phosphate oxidase (EC 1.4.3.5), encoded by k141_1623_57.
- L-Alanine + Pyridoxal 5'-phosphate => Pyridoxamine 5'-phosphate + Pyruvate in the cytosol. Alanine transaminase, encoded by k141_1548_56.
- H2O + Pyridoxal 5'-phosphate => Phosphate + Pyridoxal in the cytosol. Pyridoxal 5-phosphate phosphatase (EC 3.1.3.74), encoded by k141_483_29.
- H2O + Pyridoxine 5'-phosphate => Phosphate + Pyridoxine in the cytosol. Pyridoxine 5-phosphate phosphatase (EC 3.1.3.74), encoded by k141_483_29.
- ATP + Pyridoxine => ADP + H+ + Pyridoxine 5'-phosphate in the cytosol. Pyridoxine kinase (EC 2.7.1.35), encoded by k141_336_58.
- NAD+ + Pyridoxine 5'-phosphate => H+ + NADH + Pyridoxal 5'-phosphate in the cytosol. Pyridoxine 5'-phosphate oxidase (anaerboic, no gene assigned.
- ATP + L-Cysteine + 1-deoxy-D-xylulose 5-phosphate + L-Tyrosine => 4-Hydroxy-benzyl alcohol + 4-Methyl-5-(2-phosphoethyl)-thiazole + L-Alanine + AMP + CO2 + H2O + H+ + Diphosphate in the cytosol. Thiazole phosphate synthesis, encoded by k141_2687_2 or k141_2687_5 or k141_533_30 or k141_606_142 or (k141_2687_2 and k141_606_142) or (k141_2687_5 and k141_606_142) or (k141_2687_2 and k141_2687_3 and k141_2687_5) or (k141_2687_2 and k141_2687_3 and k141_2687_5 and k141_2687_7) or (k141_2687_2 and k141_2687_3 and k141_2687_5 and k141_484_3).
- 2-Methyl-4-amino-5-hydroxymethylpyrimidine diphosphate + 4-Methyl-5-(2-phosphoethyl)-thiazole + H+ => Diphosphate + Thiamin monophosphate in the cytosol. Thiamine-phosphate diphosphorylase (EC 2.5.1.3), encoded by k141_2078_2 or k141_2687_6.
- ATP + Thiamin monophosphate => ADP + Thiamine diphosphate in the cytosol. Thiamine-phosphate kinase (EC 2.7.4.16), encoded by k141_636_8.
- 2-Oxoglutarate + H+ + Thiamine diphosphate => CO2 + Succinate semialdehyde-thiamin diphosphate anion in the cytosol. 2-oxoglutarate decarboxylase (EC 4.1.1.71), encoded by k141_483_27.
- Isochorismate + Succinate semialdehyde-thiamin diphosphate anion => 2-Succinyl-6-hydroxy-2,4-cyclohexadiene-1-carboxylate + Pyruvate + Thiamine diphosphate in the cytosol. 2-succinyl-6-hydroxy-2,4-cyclohexadiene 1-carboxylate synthase, encoded by k141_483_27.
- 2-Succinyl-6-hydroxy-2,4-cyclohexadiene-1-carboxylate => H2O + O-Succinylbenzoate in the cytosol. O-succinylbenzoate-CoA synthase (EC 4.2.1.113), no gene assigned.
- ATP + CoA + O-Succinylbenzoate => AMP + Diphosphate + O-Succinylbenzoyl-CoA in the cytosol. O-succinylbenzoate-CoA ligase (EC 6.2.1.26), encoded by k141_1864_3.
- H+ + O-Succinylbenzoyl-CoA => 1,4-dihydroxy-2-napthoyl-CoA + H2O in the cytosol. 1,4-dihydroxy-2-napthoyl-CoA synthase, encoded by k141_483_26.
- 1,4-dihydroxy-2-napthoyl-CoA + H2O => CoA + 1,4-Dihydroxy-2-naphthoate + H+ in the cytosol. 1,4-dihydroxy-2-napthoyl-CoA thioesterase, encoded by k141_483_29.
- O-Succinylbenzoyl-CoA => CoA + 1,4-Dihydroxy-2-naphthoate in the cytosol. Naphthoate synthase (EC 4.1.3.36), encoded by k141_483_26.
- H2O + Thiamine diphosphate => H+ + Phosphate + Thiamin monophosphate in the cytosol. Thiamin pyrophosphatase (EC 3.6.1.-, 3.6.1.15), encoded by k141_477_3.
- L-Alanine + H+ + Pimeloyl-CoA <=> 8-Amino-7-oxononanoate + CO2 + CoA in the cytosol. 8-amino-7-oxononanoate synthase (EC 2.3.1.47), encoded by k141_1501_41 or k141_1885_18 or k141_1983_40.
- 8-Amino-7-oxononanoate + S-Adenosyl-L-methionine <=> S-Adenosyl-4-methylthio-2-oxobutanoate + 7,8-Diaminononanoate in the cytosol. Adenosylmethionine-8-amino-7-oxononanoate transaminase (EC 2.6.1.62), encoded by k141_1501_40.
- ATP + CO2 + 7,8-Diaminononanoate => ADP + Dethiobiotin + 3 H+ + Phosphate in the cytosol. Dethiobiotin synthase (EC 6.3.3.3), encoded by k141_1501_44.
- L-Cysteine + Dethiobiotin <=> L-Alanine + Biotin + 2 H+ in the cytosol. Biotin synthase (ala-L producing), encoded by k141_1501_40.
- Dethiobiotin + 2 Sulfur <=> Biotin + Hydrogen sulfide in the cytosol. Biotin synthase (EC 2.8.1.6), encoded by k141_1501_40 or k141_533_31.
- S-Adenosyl-L-methionine + Dethiobiotin + Sulfur => Biotin + 5'-Deoxyadenosine + H+ + L-Methionine in the cytosol. Biotin synthase (EC 2.8.1.6), encoded by k141_1501_40.
- 5'-Deoxyadenosine + H2O => 5'-deoxyribose + Adenine in the cytosol. 5'-deoxyadenosine nuclosidase, encoded by k141_1682_2.
- 2 S-Adenosyl-L-methionine + Dethiobiotin + Sulfur => Biotin + 2 5'-Deoxyadenosine + 2 L-Methionine in the cytosol. DTBTST, encoded by k141_1501_40.
- ATP + L-Glutamate + TRNA (Glu) => AMP + L-Glutamyl-tRNA(Glu) + Diphosphate in the cytosol. Glutamyl-tRNA synthetase (EC 6.1.1.17, 6.1.1.24), encoded by k141_1864_23 or k141_1983_16.
- L-Glutamyl-tRNA(Glu) + H+ + NADPH => L-Glutamate 1-semialdehyde + NADP+ + TRNA (Glu) in the cytosol. Glutamyl-tRNA reductase (EC 1.2.1.70), no gene assigned.
- L-Glutamate 1-semialdehyde <=> 5-Amino-4-oxopentanoate in the cytosol. Glutamate-1-semialdehyde aminotransferase (EC 5.4.3.8), no gene assigned.
- 2 5-Amino-4-oxopentanoate => 2 H2O + H+ + Porphobilinogen in the cytosol. Porphobilinogen synthase (EC 4.2.1.24), no gene assigned.
- H2O + 4 Porphobilinogen => Hydroxymethylbilane + 4 Ammonium in the cytosol. Hydroxymethylbilane synthase (EC 2.5.1.61, 4.3.1.8), no gene assigned.
- Hydroxymethylbilane => H2O + Uroporphyrinogen III in the cytosol. Uroporphyrinogen-III synthase (EC 4.2.1.75), no gene assigned.
- 2 S-Adenosyl-L-methionine + Uroporphyrinogen III => 2 S-Adenosyl-L-homocysteine + Dihydrosirohydrochlorin + H+ in the cytosol. Uroporphyrinogen methyltransferase (EC 2.1.1.107), encoded by k141_1637_4.
- Dihydrosirohydrochlorin + NAD+ => H+ + NADH + Sirohydrochlorin in the cytosol. Sirohydrochlorin dehydrogenase (NAD) (EC 1.3.1.76), encoded by k141_1637_4.
- Fe2+ + Sirohydrochlorin => 3 H+ + Siroheme in the cytosol. Sirohydrochlorin ferrochelatase (EC 4.99.1.4), encoded by k141_1637_4.
- 4 H+ + Uroporphyrinogen III => 4 CO2 + Coproporphyrinogen III in the cytosol. Uroporphyrinogen decarboxylase (uroporphyrinogen III) (EC 4.1.1.37), no gene assigned.
- Coproporphyrinogen III + 2 H+ + O2 => 2 CO2 + 2 H2O + Protoporphyrinogen IX in the cytosol. Coproporphyrinogen oxidase (O2 required) (EC 1.3.3.3), encoded by k141_636_212.
- 1.5 O2 + Protoporphyrinogen IX => 3 H2O + Protoporphyrin in the cytosol. Protoporphyrinogen oxidase (aerobic) (EC 1.3.3.4), encoded by k141_1100_38.
- Fe2+ + Protoporphyrin => 2 H+ + Protoheme in the cytosol. Ferrochelatase (EC 4.99.1.1), no gene assigned.
- 2 S-Adenosyl-L-methionine + Coproporphyrinogen III => 2 CO2 + 2 5'-Deoxyadenosine + 2 L-Methionine + Protoporphyrinogen IX in the cytosol. Oxygen Independent coproporphyrinogen-III oxidase (EC 1.3.98.3, 1.3.99.22), encoded by k141_1501_9 or k141_636_212.
- L-Glutamate + 2-Oxo-3-hydroxy-4-phosphobutanoate <=> 2-Oxoglutarate + O-Phospho-4-hydroxy-L-threonine in the cytosol. O-Phospho-4-hydroxy-L-threonine:2-oxoglutarate aminotransferase (EC 2.6.1.52), encoded by k141_1510_48 or k141_1523_16.
- 2-Oxoglutarate + H+ + Isochorismate => 2-succinyl-5-enolpyruvyl-6-hydroxy-3-cyclohexene-1-carboxylate + CO2 in the cytosol. 2-succinyl-5-enolpyruvyl-6-hydroxy-3-cyclohexene-1-carboxylate synthase (EC 2.2.1.9), encoded by k141_483_27.
- 2-succinyl-5-enolpyruvyl-6-hydroxy-3-cyclohexene-1-carboxylate => 2-Succinyl-6-hydroxy-2,4-cyclohexadiene-1-carboxylate + Pyruvate in the cytosol. 2-succinyl-6-hydroxy-2,4-cyclohexadiene 1-carboxylate synthase (EC 4.2.99.20), encoded by k141_483_27.
- H2O + O-Phospho-4-hydroxy-L-threonine => 4-Hydroxy-L-threonine + Phosphate in the cytosol. 4-Hydroxy-L-threonine synthase (EC 4.2.3.1), encoded by k141_1175_27.
- 4-Hydroxy-L-threonine + ATP => ADP + H+ + O-Phospho-4-hydroxy-L-threonine in the cytosol. 4-Hydroxy-L-threonine kinase (EC 2.7.1), no gene assigned.
- 5-amino-1-(5-phospho-D-ribosyl)imidazole + H2O + NAD+ => 4-Amino-2-methyl-5-phosphomethylpyrimidine + 2 Formate + 3 H+ + NADH in the cytosol. 4-amino-2-methyl-5-phosphomethylpyrimidine synthetase, encoded by k141_2687_4.
- 4-Amino-2-methyl-5-phosphomethylpyrimidine + ATP => 2-Methyl-4-amino-5-hydroxymethylpyrimidine diphosphate + ADP in the cytosol. Phosphomethylpyrimidine kinase (EC 2.7.4.7), encoded by k141_2078_2 or k141_336_58.
- L-Aspartate + H+ => Beta-Alanine + CO2 in the cytosol. Aspartate 1-decarboxylase (EC 4.1.1.11, 4.1.1.15), encoded by k141_1614_29 or k141_479_11.
- Beta-Alanine + ATP + (R)-Pantoate => AMP + H+ + (R)-Pantothenate + Diphosphate in the cytosol. Pantothenate synthase (EC 6.3.2.1), encoded by k141_1614_28.
- L-Aspartate + Ubiquinone-8 => H+ + Iminoaspartate + Ubiquinol-8 in the cytosol. L-aspartate oxidase, encoded by k141_1739_27.
- Dihydroxyacetone phosphate + Iminoaspartate => 2 H2O + Phosphate + Quinolinate in the cytosol. Quinolinate synthase (EC 2.5.1.72), encoded by k141_1739_51.
- 2 H+ + 5-Phospho-alpha-D-ribose 1-diphosphate + Quinolinate => CO2 + Nicotinate D-ribonucleotide + Diphosphate in the cytosol. Nicotinate-nucleotide diphosphorylase (carboxylating) (EC 2.4.2.19), encoded by k141_1623_44.
- L-Aspartate + Menaquinone 8 => H+ + Iminoaspartate + Menaquinol 8 in the cytosol. L-aspartate oxidase, encoded by k141_1739_27.
- L-Aspartate + Fumarate => H+ + Iminoaspartate + Succinate in the cytosol. L-aspartate oxidase (EC 1.5.99), encoded by k141_1739_27.
- L-Aspartate + O2 => Hydrogen peroxide + H+ + Iminoaspartate in the cytosol. L-aspartate oxidase (EC 1.4.3.16), encoded by k141_1739_27.
- ATP + CoA + Pimelate => AMP + Pimeloyl-CoA + Diphosphate in the cytosol. 6-carboxyhexanoate-CoA ligase (EC 6.2.1.14), no gene assigned.
- D-Ribulose 5-phosphate => 3,4-dihydroxy-2-butanone 4-phosphate + Formate in the cytosol. 3,4-Dihydroxy-2-butanone-4-phosphate synthase (EC 4.1.99.12), encoded by k141_1128_2 or k141_1175_12.
- 4-(1-D-Ribitylamino)-5-aminouracil + 3,4-dihydroxy-2-butanone 4-phosphate => 6,7-Dimethyl-8-(1-D-ribityl)lumazine + 2 H2O + Phosphate in the cytosol. Riboflavin synthase (EC 2.5.1.78, 2.5.1.9), encoded by k141_1614_1 or k141_1983_9 or (k141_1614_1 and k141_1983_9).
- 2 6,7-Dimethyl-8-(1-D-ribityl)lumazine => 4-(1-D-Ribitylamino)-5-aminouracil + Riboflavin C17H20N4O6 in the cytosol. Riboflavin synthase (EC 2.5.1.9), encoded by k141_1614_1 or k141_1983_9 or (k141_1614_1 and k141_1983_9).
- ATP + Riboflavin C17H20N4O6 => ADP + FMN C17H19N4O9P + H+ in the cytosol. Riboflavin kinase (EC 2.7.1.26), encoded by k141_1280_3 or k141_479_29.
- ATP + FMN C17H19N4O9P + H+ => FAD + Diphosphate in the cytosol. FMN adenylyltransferase (EC 2.7.7.2), encoded by k141_1280_3 or k141_479_29.
- FMN C17H19N4O9P + H+ + NADPH => Reduced FMN + NADP+ in the cytosol. FMN reductase (EC 1.5.1.-, 1.5.1.38, 1.5.1.39), encoded by k141_1501_18 or k141_3174_73.
- 2,3-dihydroxybenzoylserine + H2O => 2,3-Dihydroxybenzoate + L-Serine in the cytosol. 2 3 dihydroxybenzoylserine hydrolase, no gene assigned.
- 2,3-Dihydro-2,3-dihydroxybenzoate + NAD+ <=> 2,3-Dihydroxybenzoate + H+ + NADH in the cytosol. 2,3-dihydro-2,3-dihydroxybenzoate dehydrogenase (EC 1.3.1.28), encoded by k141_1500_2.
- ATP + 1-deoxy-D-xylulose => ADP + 1-deoxy-D-xylulose 5-phosphate + H+ in the cytosol. 1-Deoxy-D-xylulose kinase (EC 2.7.1), encoded by k141_2078_4.
- D-Erythrose 4-phosphate + H2O + NAD+ <=> 4-Phospho-D-erythronate + 2 H+ + NADH in the cytosol. Erythrose 4-phosphate dehydrogenase (EC 1.2.1.72), encoded by k141_1614_10.
- 4-Phospho-D-erythronate + NAD+ <=> H+ + NADH + 2-Oxo-3-hydroxy-4-phosphobutanoate in the cytosol. Erythronate 4-phosphate (4per) dehydrogenase (EC 1.1.1.290), encoded by k141_1623_55 or k141_606_90.
- ATP + GDP => AMP + H+ + Guanosine 3',5'-bis(diphosphate) in the cytosol. GDP diphosphokinase (EC 2.7.6.5), encoded by k141_1862_5 or k141_973_1.
- H2O + Guanosine 3',5'-bis(diphosphate) => GDP + Diphosphate in the cytosol. Guanosine-3',5'-bis(diphosphate) 3'-diphosphatase (EC 3.1.7.2), encoded by k141_1063_5 or k141_973_1.
- Oxidized glutathione + H+ + NADPH <=> 2 Reduced glutathione + NADP+ in the cytosol. Glutathione oxidoreductase (EC 1.8.1.7), encoded by k141_1623_24 or k141_1864_28 or k141_2114_1 or k141_2409_1 or k141_479_75.
- Formaldehyde + Reduced glutathione <=> Hydroxymethylglutathione in the cytosol. Formaldehyde glutathione ligase (spontaneous) (EC 4.4.1.22), spontaneous (no gene).
- Hydroxymethylglutathione + NAD+ <=> S-Formylglutathione + H+ + NADH in the cytosol. Formaldehyde dehydrogenase (EC 1.1.1.284), encoded by k141_1523_12 or k141_1996_8.
- S-Formylglutathione + H2O => Formate + Reduced glutathione + H+ in the cytosol. S-Formylglutathione hydralase (EC 3.1.2.12), encoded by k141_3344_23.
- Reduced glutathione + H2O => Cys Gly + L-Glutamate in the periplasm. Glutathione hydralase (periplasmic) (EC 3.4.19.13), no gene assigned.
- GTP + H2O => 2-Amino-4-hydroxy-6-(erythro-1,2,3-trihydroxypropyl)dihydropteridine triphosphate + Formate + H+ in the cytosol. GTP cyclohydrolase I (EC 3.5.4.16), encoded by k141_3042_6.
- 2-Amino-4-hydroxy-6-(erythro-1,2,3-trihydroxypropyl)dihydropteridine triphosphate + H2O => Dihydroneopterin monophosphate + H+ + Diphosphate in the cytosol. Dihydroneopterin triphosphate pyrophosphatase (EC 3.6.1.67), encoded by k141_1749_137 or k141_307_59 or k141_483_33 or k141_533_21.
- Dihydroneopterin monophosphate + H2O => Dihydroneopterin + Phosphate in the cytosol. Dihydroneopterin monophosphate dephosphorylase (EC 3.6.1.-), encoded by k141_307_59 or k141_483_33 or k141_533_21.
- Dihydroneopterin <=> 6-hydroxymethyl dihydropterin + Glycolaldehyde in the cytosol. Dihydroneopterin aldolase reversible (EC 4.1.2.25), encoded by k141_636_197.
- 6-hydroxymethyl dihydropterin + ATP => 6-hydroxymethyl-dihydropterin pyrophosphate + AMP + H+ in the cytosol. 6-hydroxymethyl-dihydropterin pyrophosphokinase (EC 2.7.6.3), encoded by k141_1523_30 or k141_1739_11.
- GTP + 3 H2O => 2,5-Diamino-6-(ribosylamino)-4-(3H)-pyrimidinone 5'-phosphate + Formate + 2 H+ + Diphosphate in the cytosol. GTP cyclohydrolase II (25drapp) (EC 3.5.4.25), encoded by k141_1175_12.
- 2,5-Diamino-6-(ribosylamino)-4-(3H)-pyrimidinone 5'-phosphate + H2O + H+ => 5-Amino-6-(5'-phosphoribosylamino)uracil + Ammonium in the cytosol. Diaminohydroxyphosphoribosylaminopryrimidine deaminase (25drapp) (EC 3.5.4.26), encoded by k141_1100_37 or k141_54_2.
- 5-Amino-6-(5'-phosphoribosylamino)uracil + H+ + NADPH => 5-Amino-6-(5'-phosphoribitylamino)uracil + NADP+ in the cytosol. 5-amino-6-(5-phosphoribosylamino)uracil reductase (EC 1.1.1.193), encoded by k141_1100_37 or k141_54_2.
- 5-Amino-6-(5'-phosphoribitylamino)uracil + H2O => 4-(1-D-Ribitylamino)-5-aminouracil + Phosphate in the cytosol. Pyrimidine phosphatase (EC 3.1.3.-, 3.1.3.104), encoded by k141_580_27 or (k141_1614_1 and k141_1983_9).
- ATP + GTP => AMP + Guanosine 3'-diphosphate 5'-triphosphate + H+ in the cytosol. GTP diphosphokinase (EC 2.7.6.5), encoded by k141_1862_5 or k141_973_1.
- Guanosine 3'-diphosphate 5'-triphosphate + H2O => GTP + Diphosphate in the cytosol. Guanosine 3'-diphosphate 5'-triphosphate 3'-diphosphatase (EC 3.1.7.2), encoded by k141_1063_5 or k141_973_1.
- 4-Methyl-5-(2-hydroxyethyl)-thiazole + ATP => 4-Methyl-5-(2-phosphoethyl)-thiazole + ADP + H+ in the cytosol. Hydroxyethylthiazole kinase (EC 2.7.1.50), encoded by k141_2687_6 or k141_484_3 or k141_533_30.
- 4-Amino-5-hydroxymethyl-2-methylpyrimidine + ATP => 4-Amino-2-methyl-5-phosphomethylpyrimidine + ADP + H+ in the cytosol. Hydroxymethylpyrimidine kinase (ATP) (EC 2.7.1.49), encoded by k141_2078_2.
- Chorismate <=> Isochorismate in the cytosol. Isochorismate synthase (EC 5.4.4.2), encoded by k141_483_27 or k141_483_28.
- H2O + Isochorismate => 2,3-Dihydro-2,3-dihydroxybenzoate + Pyruvate in the cytosol. Isochorismatase (EC 3.3.2.1), no gene assigned.
- 3-Methyl-2-oxobutanoate + H2O + 5,10-Methylenetetrahydrofolate => 2-Dehydropantoate + 5,6,7,8-Tetrahydrofolate in the cytosol. 3-methyl-2-oxobutanoate hydroxymethyltransferase (EC 2.1.2.11), encoded by k141_1270_2 or k141_1862_8.
- 2-Dehydropantoate + H+ + NADPH => NADP+ + (R)-Pantoate in the cytosol. 2-dehydropantoate 2-reductase (EC 1.1.1.169), encoded by k141_636_125.
- H2O + NAD+ => AMP + 2 H+ + NMN in the cytosol. NAD diphosphatase (EC 3.6.1.22, 3.6.1.9), encoded by k141_1623_27 or k141_1885_39.
- ATP + H+ + NMN => NAD+ + Diphosphate in the cytosol. Nicotinamide-nucleotide adenylyltransferase (EC 2.7.7.1, 2.7.7.18), encoded by k141_636_72.
- H2O + NMN => Ammonium + Nicotinate D-ribonucleotide in the cytosol. Nicotinamide-nucleotide amidase (EC 3.5.1.42), encoded by k141_505_25.
- ATP + NAD+ => ADP + H+ + NADP+ in the cytosol. NAD kinase (EC 2.7.1.23), encoded by k141_484_8.
- H2O + NAD+ => ADPribose + H+ + Nicotinamide in the cytosol. NAD nucleosidase (EC 3.2.2.5, 3.2.2.6, 3.5.1.-), no gene assigned.
- ATP + Deamino-NAD+ + Ammonium => AMP + H+ + NAD+ + Diphosphate in the cytosol. NAD synthase (nh3) (EC 6.3.1.5, 6.3.5.1), encoded by k141_1841_56.
- ATP + H2O + Nicotinate + 5-Phospho-alpha-D-ribose 1-diphosphate => ADP + Nicotinate D-ribonucleotide + Phosphate + Diphosphate in the cytosol. Nicotinic acid mononucleotide pyrophosphorylase (EC 6.3.4.21), encoded by k141_636_24.
- D-4'-Phosphopantothenate + CTP + L-Cysteine => N-((R)-4-Phosphopantothenoyl)-L-cysteine + CMP + H+ + Diphosphate in the cytosol. Phosphopantothenate-cysteine ligase (EC 6.3.2.5), encoded by k141_1983_31.
- N-((R)-4-Phosphopantothenoyl)-L-cysteine + H+ => CO2 + Pantetheine 4'-phosphate in the cytosol. Phosphopantothenoylcysteine decarboxylase (EC 4.1.1.36), encoded by k141_1983_31.
- ATP + H+ + Pantetheine 4'-phosphate => Dephospho-CoA + Diphosphate in the cytosol. Pantetheine-phosphate adenylyltransferase (EC 2.7.7.3), encoded by k141_1749_16.
- ATP + Dephospho-CoA => ADP + CoA + H+ in the cytosol. Dephospho-CoA kinase (EC 2.7.1.24), encoded by k141_709_2.
- H+ + L-Threonine O-3-phosphate => D-1-Aminopropan-2-ol O-phosphate + CO2 in the cytosol. L threonine phosphate decarboxylase (EC 4.1.1.81), encoded by k141_2593_2.
- S-Adenosyl-L-methionine + NADPH + L-Tyrosine => P-Cresol + 5'-Deoxyadenosine + Dehydroglycine + H+ + L-Methionine + NADP+ in the cytosol. Tyrosine lyase (EC 4.1.99.19), encoded by k141_2687_5.

Subsystem: Cofactor and Prosthetic Group Biosynthesis